One subsystem of Gut microbiome atlas model msp_0186, a genome-scale metabolic model of [Clostridium] sp. CAG:299 (metagenomic species pangenome msp_0186): 15 reactions.
The model file names no subsystems; reactions are grouped by the subsystem or pathway that their identifiers have in BiGG, VMH, KEGG or MetaCyc, so a group may be only a fragment of its pathway.

reaction | equation | compartment | EC | gene rule | PMID
L-2-Aminoadipate:2-oxoglutarate aminotransferase | 2-Oxoglutarate + L-2-Aminoadipate <=> L-Glutamate + 2-Oxoadipate | cytosol | 2.6.1.39 | - | -
Acetyl-L,L-diaminopimelate aminotransferase | 2-Oxoglutarate + N-acetyl-LL-2,6-diaminopimelate <=> L-Glutamate + L-2-Acetamido-6-oxopimelate | cytosol | 2.6.1.- | - | -
N-Succinyl-L-2,6-diaminoheptanedioate:2-ocoglytarate | 2-Oxoglutarate + N-Succinyl-L-2,6-diaminopimelate <=> L-Glutamate + N-Succinyl-L-2-amino-6-oxopimelate | cytosol | 2.6.1.17 | - | -
Acetyl-CoA:L-2,3,4,5-tetrahydrodipicolinate N2-acetyltransferase | H2O + Acetyl-CoA + tetrahydrodipicolinate <=> CoA + L-2-Acetamido-6-oxopimelate | cytosol | 2.3.1.89 | - | -
N6-Acetyl-LL-2,6-diaminoheptanedioate amidohydrolase | H2O + N-acetyl-LL-2,6-diaminopimelate => Acetate + LL-2,6-Diaminopimelate | cytosol | 3.5.1.47 | - | -
N-Succinyl-LL-2,6-diaminoheptanedioate amidohydrolase | H2O + N-Succinyl-L-2,6-diaminopimelate <=> Succinate + LL-2,6-Diaminopimelate | cytosol | 3.5.1.18 | - | -
LL-2,6-Diaminoheptanedioate 2-epimerase | LL-2,6-Diaminopimelate <=> meso-2,6-Diaminopimelate | cytosol | 5.1.1.7 | - | -
meso-2,6-Diaminoheptanedioate carboxy-lyase | H+ + meso-2,6-Diaminopimelate => CO2 + L-Lysine | cytosol | 4.1.1.20 | - | -
N6-(L-1,3-Dicarboxypropyl)-L-lysine:NAD+ oxidoreductase | NADH + 2-Oxoglutarate + L-Lysine + H+ => H2O + NAD + Saccharopine | cytosol | 1.5.1.7 | - | -
meso-2,6-diaminoheptanedioate:NADP+ oxidoreductase (deaminating) | H2O + NADP + meso-2,6-Diaminopimelate <=> NADPH + NH3 + H+ + L-2-Amino-6-oxopimelate | cytosol | 1.4.1.16 | - | -
UDP-N-acetylmuramoyl-L-alanyl-D-glutamate:meso-2,6- | ATP + meso-2,6-Diaminopimelate + UDP-N-acetylmuramoyl-L-alanyl-D-glutamate => ADP + Phosphate + H+ + UDP-N-acetylmuramoyl-L-alanyl-D-gamma-glutamyl-meso-2-6-diaminopimelate | cytosol | 6.3.2.13 | - | -
UDP-N-acetylmuramoyl-L-alanyl-D-glutamyl-meso-2,6- | ATP + Ala-Ala + UDP-N-acetylmuramoyl-L-alanyl-D-gamma-glutamyl-meso-2-6-diaminopimelate => ADP + Phosphate + H+ + UDP-N-acetylmuramoyl-L-alanyl-D-glutamyl-6-carboxy-L-lysyl-D-alanyl- D-alanine | cytosol | 6.3.2.10, 6.3.2.15 | - | -
LL-2,6-diaminoheptanedioate:2-oxoglutarate aminotransferase | 2-Oxoglutarate + LL-2,6-Diaminopimelate => H2O + L-Glutamate + H+ + tetrahydrodipicolinate | cytosol | 2.6.1.83 | - | -
2,3,4,5-Tetrahydrodipicolinate:NAD+ oxidoreductase | NAD + tetrahydrodipicolinate <=> NADH + H+ + Dihydrodipicolinate | cytosol | 1.3.1.26 | - | -
2,3,4,5-Tetrahydrodipicolinate:NADP+ oxidoreductase | NADP + tetrahydrodipicolinate <=> NADPH + H+ + Dihydrodipicolinate | cytosol | 1.3.1.26 | - | -

Subsystem: Lysine biosynthesis